Roseibacterium-elongatum (paromita98/RECONSTRUCTION-OF-GENOME-SCALE-METABOLIC-MODEL): L-lysine degradation II (L-pipecolate pathway)
Organism: Roseicyclus elongatus
8 reactions and 1 gene.

reaction | equation | compartment | EC | gene rule | PMID
rxn00928_c0: L-proline:NAD+ 2-oxidoreductase | 2 H+ + NADH + 1-Pyrroline-2-carboxylate -> NAD + L-Proline | cytosol | 1.5.1.49, 1.5.1.1 | - | -
rxn00930_c0: L-proline:NADP+ 2-oxidoreductase | 2 H+ + NADPH + 1-Pyrroline-2-carboxylate -> NADP + L-Proline | cytosol | 1.5.1.49, 1.5.1.1 | - | -
rxn01578_c0: L-Pipecolate:NAD+ 2-oxidoreductase | NAD + L-Pipecolate -> 2 H+ + NADH + delta1-Piperideine-2-carboxylate | cytosol | 1.5.1.49, 1.5.1.1 | - | -
rxn01579_c0: L-Pipecolate:NADP+ 2-oxidoreductase | NADP + L-Pipecolate -> 2 H+ + NADPH + delta1-Piperideine-2-carboxylate | cytosol | 1.5.1.49, 1.5.1.1 | - | -
rxn02224_c0: L-2-Aminoadipate-6-semialdehyde:NAD(P)+ 6-oxidoreductase | PPi + alpha-Aminoadipoyl-C6-AMP -> ATP + L-2-Aminoadipate | cytosol | 1.2.1.31 | - | -
rxn01423_c0: L-2-Aminoadipate:2-oxoglutarate aminotransferase | 2-Oxoglutarate + L-2-Aminoadipate <-> L-Glutamate + 2-Oxoadipate | cytosol | 2.6.1.39 | NZ_CP004372_1_2228363_2227239 | -
rxn02226_c0: L-2-Aminoadipate-6-semialdehyde:NAD+ 6-oxidoreductase | H2O + NAD + 2-Aminoadipate 6-semialdehyde <-> 2 H+ + NADH + L-2-Aminoadipate | cytosol | 1.2.1.31 | - | -
rxn02227_c0: L-2-Aminoadipate-6-semialdehyde:NADP+ 6-oxidoreductase | H2O + NADP + 2-Aminoadipate 6-semialdehyde <-> 2 H+ + NADPH + L-2-Aminoadipate | cytosol | 1.2.1.31 | - | -